One subsystem of BiGGr 562_12827, a genome-scale metabolic model of Escherichia coli (genome 562.12827): 4 reactions and 6 genes.
The model file names no subsystems; reactions are grouped by the subsystem or pathway that their identifiers have in BiGG, VMH, KEGG or MetaCyc, so a group may be only a fragment of its pathway.

reaction | equation | compartment | EC | gene rule | PMID
glutaminase | L-glutamine + H2O => L-glutamate(1-) + ammonium | periplasm | 1.4.1.13, 1.4.7.1, 3.5.1.2 | PFIMIHLI_02914 | -
Glutamate Decarboxylase | L-glutamate(1-) + hydron => gamma-aminobutyric acid + CO2 | cytosol | 4.1.1.15 | PFIMIHLI_03471 or PFIMIHLI_01459 | -
glutamate synthase (NADPH) | 2-oxoglutarate(2-) + L-glutamine + hydron + NADPH(4-) => 2 L-glutamate(1-) + NADP(3-) | cytosol | 1.4.1.13 | PFIMIHLI_03164 and PFIMIHLI_03163 | -
glutamine synthetase | ATP(4-) + L-glutamate(1-) + ammonium => ADP(3-) + L-glutamine + hydron + phosphate | cytosol | 6.3.1.2 | PFIMIHLI_03828 | -

Genes: PFIMIHLI_03471, PFIMIHLI_01459, PFIMIHLI_02914, PFIMIHLI_03164, PFIMIHLI_03163, PFIMIHLI_03828

Subsystem: Glutamate metabolism